ecModel_batch (SysBioChalmers/EnzymeConstrained_humanModels): Butanoate metabolism
Organism: Homo sapiens
26 reactions and 15 genes.

reaction | equation | compartment | EC | gene rule | PMID
(No1) | acetoacetate [cytosol] + ATP [cytosol] + CoA [cytosol] + 6.3371e-05 prot_Q86V21 [extracellular] -> acetoacetyl-CoA [cytosol] + AMP [cytosol] + PPi [cytosol] | several | - | AACS | -
(No1) | acetoacetyl-CoA [cytosol] + CoA [cytosol] + 9.4162e-06 prot_Q9BWD1 [extracellular] -> 2 acetyl-CoA [cytosol] | several | - | ACAT2 | -
(reversible) (No1) | 2 acetyl-CoA [cytosol] + 3.0864e-07 prot_Q9BWD1 [extracellular] -> acetoacetyl-CoA [cytosol] + CoA [cytosol] | several | - | ACAT2 | -
(arm) | butyryl-CoA + FAD -> pmet_HMR_3163 | mitochondria | - | ACAD10 or ACADM or ACADS or ACAD8 or ACAD9 or ACADSB or ACAD11 | -
(No1) | 2.8637e-08 prot_Q6JQN1 [extracellular] + pmet_HMR_3163 [mitochondria] -> crotonyl-CoA [mitochondria] + FADH2 [mitochondria] | several | - | ACAD10 | -
(reversible) | crotonyl-CoA + H2O -> (R)-3-hydroxybutanoyl-CoA | mitochondria | 4.2.1.55 | ECHDC2 | -
HMR_7709 | (R)-3-hydroxybutanoyl-CoA -> crotonyl-CoA + H2O | mitochondria | 4.2.1.55 | ECHDC2 | -
(No2) | 1.4468e-05 prot_P11310 [extracellular] + pmet_HMR_3163 [mitochondria] -> crotonyl-CoA [mitochondria] + FADH2 [mitochondria] | several | - | ACADM | -
(No3) | 1.3355e-05 prot_P16219 [extracellular] + pmet_HMR_3163 [mitochondria] -> crotonyl-CoA [mitochondria] + FADH2 [mitochondria] | several | - | ACADS | -
(No4) | 2.8637e-08 prot_Q9UKU7 [extracellular] + pmet_HMR_3163 [mitochondria] -> crotonyl-CoA [mitochondria] + FADH2 [mitochondria] | several | - | ACAD8 | -
(No5) | 2.8637e-08 prot_Q9H845 [extracellular] + pmet_HMR_3163 [mitochondria] -> crotonyl-CoA [mitochondria] + FADH2 [mitochondria] | several | - | ACAD9 | -
(No6) | 1.3355e-05 prot_P45954 [extracellular] + pmet_HMR_3163 [mitochondria] -> crotonyl-CoA [mitochondria] + FADH2 [mitochondria] | several | - | ACADSB | -
(No7) | 2.8637e-08 prot_Q709F0 [extracellular] + pmet_HMR_3163 [mitochondria] -> crotonyl-CoA [mitochondria] + FADH2 [mitochondria] | several | - | ACAD11 | -
(No1) | acetoacetyl-CoA [peroxisome] + acetyl-CoA [peroxisome] + H2O [peroxisome] + 0.0066613 prot_Q01581 [extracellular] -> CoA [peroxisome] + H+ [peroxisome] + HMG-CoA [peroxisome] | several | - | HMGCS1 | -
(arm) | (R)-3-hydroxybutanoate + NAD+ -> pmet_HMR_4461 | mitochondria | - | BDH1 or BDH2 | -
(No1) | pmet_HMR_4461 [mitochondria] + 2.01e-07 prot_Q02338 [extracellular] -> acetoacetate [mitochondria] + H+ [mitochondria] + NADH [mitochondria] | several | - | BDH1 | -
(reversible) (arm) | acetoacetate + H+ + NADH -> pmet_HMR_4461_REV | mitochondria | - | BDH1 or BDH2 | -
(reversible) (No1) | 3.7538e-07 prot_Q02338 [extracellular] + pmet_HMR_4461_REV [mitochondria] -> (R)-3-hydroxybutanoate [mitochondria] + NAD+ [mitochondria] | several | - | BDH1 | -
(reversible) (No2) | 3.7538e-07 prot_Q9BUT1 [extracellular] + pmet_HMR_4461_REV [mitochondria] -> (R)-3-hydroxybutanoate [mitochondria] + NAD+ [mitochondria] | several | - | BDH2 | -
(No2) | 2.01e-07 prot_Q9BUT1 [extracellular] + pmet_HMR_4461 [mitochondria] -> acetoacetate [mitochondria] + H+ [mitochondria] + NADH [mitochondria] | several | - | BDH2 | -
(arm) | 2-hydroxybutyrate + NAD+ -> pmet_HMR_5351 | cytosol | - | LDHB or UEVLD | -
(No1) | 4.6296e-06 prot_P07195 [extracellular] + pmet_HMR_5351 [cytosol] -> 2-oxobutyrate [cytosol] + H+ [cytosol] + NADH [cytosol] | several | - | LDHB | -
(reversible) (arm) | 2-oxobutyrate + H+ + NADH -> pmet_HMR_5351_REV | cytosol | - | LDHB or UEVLD | -
(reversible) (No1) | 1.0415e-06 prot_P07195 [extracellular] + pmet_HMR_5351_REV [cytosol] -> 2-hydroxybutyrate [cytosol] + NAD+ [cytosol] | several | - | LDHB | -
(reversible) (No2) | 1.0415e-06 prot_Q8IX04 [extracellular] + pmet_HMR_5351_REV [cytosol] -> 2-hydroxybutyrate [cytosol] + NAD+ [cytosol] | several | - | UEVLD | -
(No2) | 4.6296e-06 prot_Q8IX04 [extracellular] + pmet_HMR_5351 [cytosol] -> 2-oxobutyrate [cytosol] + H+ [cytosol] + NADH [cytosol] | several | - | UEVLD | -

Genes: ECHDC2, ACAT2, AACS, ACAD10, ACADM, ACADS, ACAD8, ACAD9, ACADSB, ACAD11, BDH1, BDH2, HMGCS1, LDHB, UEVLD